Inorganic Ion Transport and Metabolism in an organism or community that the file does not name
Subsystem of KG12 (YunliEricHsieh/IMIC), a genome-scale metabolic model of an organism or community that the file does not name. It holds 10 reactions and 21 genes.
The model file names no subsystems; reactions are grouped by the subsystem or pathway that their identifiers have in BiGG, VMH, KEGG or MetaCyc, so a group may be only a fragment of its pathway.

- H+ [extracellular space] + Nitrite [extracellular space] ⇌ H+ [cytosol] + Nitrite [cytosol]. nitrite transport in via proton symport, reversible, encoded by gene-HLV32_RS04700. MetaNetX MNXR101984.
- NH3 [extracellular space] ⇌ NH3 [cytosol]. Ammonia transport via diffusion, encoded by gene-HLV32_RS08290. Rhea 28749; MetaNetX MNXR101950.
- H2O [cytosol] + ATP [cytosol] + Cu2+ [cytosol] → ADP [cytosol] + Phosphate [cytosol] + Cu2+ [extracellular space] + H+ [cytosol]. Copper-transporting ATPase (EC 3.6.3.4, 3.6.3.-), encoded by gene-HLV32_RS01960 and gene-HLV32_RS10385 and gene-HLV32_RS11505 and gene-HLV32_RS05320 and gene-HLV32_RS07905 and gene-HLV32_RS08260 and gene-HLV32_RS06000 and gene-HLV32_RS08255. MetaNetX MNXR96950.
- Phosphate [cytosol] + H+ [cytosol] → Phosphate [extracellular space] + H+ [extracellular space]. Inorganic phosphate transporter (EC 2.A.20.-.-), encoded by gene-HLV32_RS01350. MetaNetX MNXR102872.
- 2 H+ [cytosol] + Na+ [extracellular space] ⇌ 2 H+ [extracellular space] + Na+ [cytosol]. Proton sodium antiport, encoded by gene-HLV32_RS03270 or gene-HLV32_RS03270 or gene-HLV32_RS01195 or gene-HLV32_RS02035 or gene-HLV32_RS02040 or gene-HLV32_RS08030 or (gene-HLV32_RS06405 and gene-HLV32_RS06260) or gene-HLV32_RS06400 or gene-HLV32_RS06410. MetaNetX MNXR101803.
- H2O [cytosol] + ATP [cytosol] + Cd2+ [cytosol] → ADP [cytosol] + Phosphate [cytosol] + H+ [cytosol] + Cd2+ [extracellular space]. Cadmium-translocating P-type ATPase (EC 3.6.3.3, 3.6.3.46), encoded by gene-HLV32_RS06000 and gene-HLV32_RS10385 and gene-HLV32_RS05320 and gene-HLV32_RS07905 and gene-HLV32_RS08260 and gene-HLV32_RS01960 and gene-HLV32_RS08255. MetaNetX MNXR96495.
- H2O [cytosol] + ATP [cytosol] + fe3 [extracellular space] → ADP [cytosol] + Phosphate [cytosol] + H+ [cytosol] + fe3 [cytosol]. ATP phosphohydrolase (ferric-ion-transporting) (EC 3.6.3.30), no gene assigned. Rhea 12333; MetaNetX MNXR99525.
- H2O [cytosol] + ATP [cytosol] + Hg2+ [cytosol] → ADP [cytosol] + Phosphate [cytosol] + H+ [cytosol] + Hg2+ [extracellular space]. Mercury (Hg+2) ABC transporter (periplasm), encoded by gene-HLV32_RS06000 and gene-HLV32_RS10385 and gene-HLV32_RS05320 and gene-HLV32_RS07905 and gene-HLV32_RS08260 and gene-HLV32_RS01960 and gene-HLV32_RS08255. MetaNetX MNXR100623.
- H+ [cytosol] + 2 Cl- [extracellular space] ⇌ H+ [extracellular space] + 2 Cl- [cytosol]. Chloride/proton antiport, encoded by gene-HLV32_RS01250. MetaNetX MNXR96796.
- Enterobactin + fe3 → Fe-enterochlin in the extracellular space. enterobactin Fe(III) binding (spontaneous), no gene assigned. MetaNetX MNXR135812.